A KEGG organism pathway
Organism: Palleronia sp. THAF1 (Prokaryotes > Bacteria > Alphaproteobacteria > Palleronia) (part 8 of 8)
Genes are placed on KEGG's reference pathway by orthology. The organism may not use every step.

Further reactions
* D-Ornithine <=> 5-Amino-2-oxopentanoic acid. D-Ornithine + 2-Oxo acid <=> 5-Amino-2-oxopentanoic acid + D-Amino acid (R02459, EC 2.6.1.21). Catalysed by D-alanine transaminase: dat.
* Glutathione <=> Cys-Gly. Glutathione + H2O <=> Cys-Gly + L-Glutamate (R00494, EC 3.4.19.13). Catalysed by gamma-glutamyltranspeptidase / glutathione hydrolase: ggt (FIU81_04585), ywrD (FIU81_14600).
* Cys-Gly <=> Glycine + L-Cysteine. Cys-Gly + H2O <=> L-Cysteine + Glycine (R00899, EC 3.4.11.1, 3.4.11.2). Catalysed by leucyl aminopeptidase: pepA1 (FIU81_10650), pepA2 (FIU81_14820); aminopeptidase N: pepN (FIU81_11225).
* Glutathione <=> (5-L-Glutamyl)-L-amino acid. Glutathione + L-Amino acid <=> Cys-Gly + (5-L-Glutamyl)-L-amino acid (R01262, EC 2.3.2.2). Catalysed by gamma-glutamyltranspeptidase / glutathione hydrolase: ggt, ywrD.
* Glutathione <=> R-S-Glutathione. RX + Glutathione <=> Halide + R-S-Glutathione (R03522, EC 2.5.1.18). Catalysed by glutathione S-transferase: yfcG1 (FIU81_01400), FIU81_04385, gstB (FIU81_06590), gst (FIU81_10625), FIU81_14740, FIU81_15395.
* R-S-Glutathione <=> R-S-Cysteinylglycine. R-S-Glutathione + H2O <=> R-S-Cysteinylglycine + L-Glutamate (R03916, EC 2.3.2.2). Catalysed by gamma-glutamyltranspeptidase / glutathione hydrolase: ggt, ywrD.
* R-S-Cysteinylglycine <=> S-Substituted L-cysteine. R-S-Cysteinylglycine + H2O <=> S-Substituted L-cysteine + Glycine (R04951, EC 3.4.11.1, 3.4.11.2). Catalysed by leucyl aminopeptidase: pepA1, pepA2; aminopeptidase N: pepN.
* Glutathione disulfide <=> Glutathione. 2 Glutathione + NADP+ <=> Glutathione disulfide + NADPH + H+ (R00115, EC 1.8.1.7). Catalysed by glutathione reductase (NADPH): garB (FIU81_02075).
* Glutathione <=> 5-Oxoproline + Cys-Gly. Glutathione <=> Cys-Gly + 5-Oxoproline (R11861, EC 4.3.2.7). Catalysed by glutathione-specific gamma-glutamylcyclotransferase: FIU81_03780.
* Glutathione disulfide <=> Glutathione. Hydrogen peroxide + 2 Glutathione <=> Glutathione disulfide + 2 H2O (R00274, EC 1.11.1.9). Catalysed by glutathione peroxidase: gpx1 (FIU81_05515).
* Glutathione disulfide <=> Glutathione. 2 Glutathione + ROOH <=> Glutathione disulfide + H2O + ROH (R12578, EC 1.11.1.27). Catalysed by glutaredoxin/glutathione-dependent peroxiredoxin: FIU81_00040.
* L-Fuculose 1-phosphate <=> Glycerone phosphate. L-Fuculose 1-phosphate <=> Glycerone phosphate + (S)-Lactaldehyde (R02262, EC 4.1.2.17). Catalysed by L-fuculose-phosphate aldolase: fucA1.
* L-Fucose <=> L-Fucono-1,5-lactone. L-Fucose + NAD+ <=> L-Fucono-1,5-lactone + NADH + H+ (R08926, EC 1.1.1.122). Catalysed by D-threo-aldose 1-dehydrogenase: pld1.
* (2S)-2,3-Dihydroxypropane-1-sulfonate <=> 2-Oxo-3-hydroxypropane-1-sulfonate. (2S)-2,3-Dihydroxypropane-1-sulfonate + NADP+ <=> 2-Oxo-3-hydroxypropane-1-sulfonate + NADPH + H+ (R13574, EC 1.1.1.-). Catalysed by (S)-2,3-Dihydroxypropane-1-sulfonate 2-dehydrogenase: gno1 (FIU81_03590).
* (R)-2,3-Dihydroxypropane-1-sulfonate <=> (2R)-3-Sulfolactate. (R)-2,3-Dihydroxypropane-1-sulfonate + 2 NAD+ + H2O <=> (2R)-3-Sulfolactate + 2 NADH + 2 H+ (R09545, EC 1.1.1.308). Catalysed by sulfopropanediol 3-dehydrogenase: hpsN (FIU81_03585).
* Nitroalkane <=> Nitrite. Ethylnitronate + Oxygen + Reduced FMN <=> Acetaldehyde + Nitrite + FMN + H2O (R00025, EC 1.13.12.16). Catalysed by nitronate monooxygenase: FIU81_06580, FIU81_10115.
* Peptide <=> L-Proline. Peptide + H2O <=> L-Proline + Peptide (R00135, EC 3.4.11.5). Catalysed by proline iminopeptidase: pip (FIU81_16260).
* 4-Carboxy-4-hydroxy-2-oxoadipate <=> Oxaloacetate. 4-Carboxy-4-hydroxy-2-oxoadipate <=> Oxaloacetate + Pyruvate (R00350, EC 4.1.3.17). Catalysed by 4-hydroxy-4-methyl-2-oxoglutarate aldolase: proA3.
* 4-Hydroxy-2-oxoglutarate <=> Glyoxylate. 4-Hydroxy-2-oxoglutarate <=> Pyruvate + Glyoxylate (R00470, EC 4.1.3.42). Catalysed by 2-dehydro-3-deoxyphosphogluconate aldolase / (4S)-4-hydroxy-2-oxoglutarate aldolase: eda.
* ITP <=> IMP. ITP + H2O <=> IMP + Diphosphate (R00720, EC 3.6.1.66). Catalysed by XTP/dITP diphosphohydrolase: FIU81_15905; nucleoside triphosphate diphosphatase: mazG.
* ITP <=> IDP. ATP + IDP <=> ADP + ITP (R00722, EC 2.7.4.6). Catalysed by nucleoside-diphosphate kinase: ndk.
* Ethanol <=> Acetaldehyde. Ethanol + NAD+ <=> Acetaldehyde + NADH + H+ (R00754, EC 1.1.1.1). Catalysed by S-(hydroxymethyl)glutathione dehydrogenase / alcohol dehydrogenase: flhA1.
* Sucrose 6'-phosphate <=> UDP-glucose. UDP-glucose + D-Fructose 6-phosphate <=> UDP + Sucrose 6'-phosphate (R00766, EC 2.4.1.14). Catalysed by sucrose-phosphate synthase: mfpsA1 (FIU81_08605).
* Mannitol <=> D-Fructose. Mannitol + NAD+ <=> D-Fructose + NADH + H+ (R00868, EC 1.1.1.67). Catalysed by mannitol 2-dehydrogenase: mtlK2 (FIU81_12550).
* D-Sorbitol <=> D-Fructose. D-Sorbitol + NAD+ <=> D-Fructose + NADH + H+ (R00875, EC 1.1.1.-). Catalysed by galactitol 2-dehydrogenase / sorbitol dehydrogenase: polS.
* D-Ribose <=> D-Ribose 5-phosphate. ATP + D-Ribose <=> ADP + D-Ribose 5-phosphate (R01051, EC 2.7.1.15). Catalysed by ribokinase: rbsK (FIU81_00320).
* ADP-ribose <=> D-Ribose 5-phosphate. ADP-ribose + H2O <=> AMP + D-Ribose 5-phosphate (R01054, EC 3.6.1.13, 3.6.1.-). Catalysed by ADP-ribose diphosphatase: nudF (FIU81_10845).
* O-Acetyl-L-homoserine <=> L-Homocysteine. O-Acetyl-L-homoserine + Hydrogen sulfide <=> L-Homocysteine + Acetate (R01287, EC 2.5.1.49). Catalysed by O-acetylhomoserine (thiol)-lyase: mdeA.
* Acyl-[acyl-carrier protein] <=> trans-2,3-Dehydroacyl-[acyl-carrier protein]. Acyl-[acyl-carrier protein] + NADP+ <=> trans-2,3-Dehydroacyl-[acyl-carrier protein] + NADPH + H+ (R01404, EC 1.3.1.10). Catalysed by enoyl-[acyl-carrier protein] reductase I: fabI1, fabI2.
* 1,4-beta-D-Xylan <=> D-Xylose. D-Xylose + 1,4-beta-D-Xylan <=> 1,4-beta-D-Xylan + H2O (R01433, EC 3.2.1.37). Catalysed by xylan 1,4-beta-xylosidase: xynB (FIU81_03650).
* D-Xylonate <=> 2-Dehydro-3-deoxy-D-xylonate. D-Xylonate <=> 2-Dehydro-3-deoxy-D-xylonate + H2O (R02429, EC 4.2.1.82). Catalysed by xylonate dehydratase: araC4 (FIU81_13420).
* D-Xylose <=> D-Xylulose (R01432, EC 5.3.1.5). Catalysed by xylose isomerase: xylA.
* Cob(I)alamin <=> Cobamide coenzyme. ATP + Cob(I)alamin <=> Triphosphate + Cobamide coenzyme (R01492, EC 2.5.1.17). Catalysed by cob(I)alamin adenosyltransferase: FIU81_12940; cob(I)alamin adenosyltransferase: cobO.
* Deoxycytidine <=> dCMP. dCMP + H2O <=> Deoxycytidine + Orthophosphate (R01664, EC 3.1.3.5, 3.1.3.89). Catalysed by 5'/3'-nucleotidase: surE; 5'-nucleotidase: FIU81_15730; 5'-nucleotidase / UDP-sugar diphosphatase: yfkN1.
* Pyridoxal <=> Pyridoxamine. Pyridoxamine + H2O + Oxygen <=> Pyridoxal + Ammonia + Hydrogen peroxide (R01710, EC 1.4.3.5). Catalysed by pyridoxamine 5'-phosphate oxidase: FIU81_05485, pdxH.
* Pyridoxal <=> Pyridoxine. Pyridoxine + Oxygen <=> Pyridoxal + Hydrogen peroxide (R01711, EC 1.4.3.5). Catalysed by pyridoxamine 5'-phosphate oxidase: FIU81_05485, pdxH.
* (R)-S-Lactoylglutathione <=> (R)-Lactate. (R)-S-Lactoylglutathione + H2O <=> Glutathione + (R)-Lactate (R01736, EC 3.1.2.6). Catalysed by hydroxyacylglutathione hydrolase: gloB1 (FIU81_03805).
* O-Acetyl-L-homoserine <=> L-Homoserine. Acetyl-CoA + L-Homoserine <=> CoA + O-Acetyl-L-homoserine (R01776, EC 2.3.1.31). Catalysed by homoserine O-succinyltransferase/O-acetyltransferase: metA.
* Quinate <=> 3-Dehydroquinate. Quinate + NAD+ <=> 3-Dehydroquinate + NADH + H+ (R01872, EC 1.1.1.24). Catalysed by quinate/shikimate dehydrogenase (NAD+): aroE1.
* D-Glucosamine <=> D-Glucosamine 6-phosphate. ATP + D-Glucosamine <=> ADP + D-Glucosamine 6-phosphate (R01961, EC 2.7.1.8). Catalysed by glucosamine kinase: gspK (FIU81_12670).
* O-Acetyl-L-homoserine <=> L-Homocysteine. O-Acetyl-L-homoserine + Thiosulfate + Thioredoxin + H+ <=> L-Homocysteine + Sulfite + Thioredoxin disulfide + Acetate (R02026). Catalysed by O-acetylhomoserine (thiol)-lyase: mdeA.
* Imidazole-4-acetaldehyde <=> Imidazole-4-acetate. Imidazole-4-acetaldehyde + NAD+ + H2O <=> Imidazole-4-acetate + NADH + H+ (R04065, EC 1.2.1.3). Catalysed by aldehyde dehydrogenase (NAD+): aldA.
* Nicotinamide-beta-riboside <=> Nicotinamide. Nicotinamide-beta-riboside + Orthophosphate <=> Nicotinamide + alpha-D-Ribose 1-phosphate (R02294, EC 2.4.2.1). Catalysed by purine-nucleoside phosphorylase: punA.
* Nicotinamide-beta-riboside <=> Nicotinamide D-ribonucleotide. Nicotinamide D-ribonucleotide + H2O <=> Nicotinamide-beta-riboside + Orthophosphate (R02323, EC 3.1.3.5). Catalysed by 5'/3'-nucleotidase: surE; 5'-nucleotidase / UDP-sugar diphosphatase: yfkN1.
* Nicotinamide D-ribonucleotide <=> NAD+. NAD+ + H2O <=> AMP + Nicotinamide D-ribonucleotide (R00103, EC 3.6.1.22, 3.6.1.9). Catalysed by NAD+ diphosphatase: nudC; nucleoside triphosphate diphosphatase: mazG.
* Nicotinamide D-ribonucleotide <=> NAD+. ATP + Nicotinamide D-ribonucleotide <=> Diphosphate + NAD+ (R00137, EC 2.7.7.18). Catalysed by nicotinate-nucleotide adenylyltransferase: nadD.
* Nicotinamide D-ribonucleotide <=> Nicotinate D-ribonucleotide. Nicotinamide D-ribonucleotide + H2O <=> Nicotinate D-ribonucleotide + Ammonia (R02322, EC 3.5.1.42). Catalysed by nicotinamide-nucleotide amidase: pncC (FIU81_07830).
* 2,4-Diketo-3-deoxy-L-fuconate <=> (S)-Lactate. 2,4-Diketo-3-deoxy-L-fuconate + H2O <=> (S)-Lactate + Pyruvate (R10691, EC 3.7.1.26). Catalysed by 2,4-didehydro-3-deoxy-L-rhamnonate hydrolase: FIU81_13485.
* Deoxycytidine <=> Deoxyuridine. Deoxycytidine + H2O <=> Deoxyuridine + Ammonia (R02485, EC 3.5.4.5). Catalysed by cytidine deaminase: cdd.
* Deoxyuridine <=> dUMP. ATP + Deoxyuridine <=> ADP + dUMP (R02099, EC 2.7.1.21). Catalysed by thymidine kinase: tdk.
* Deoxyuridine <=> dUMP. dUMP + H2O <=> Deoxyuridine + Orthophosphate (R02102, EC 3.1.3.5, 3.1.3.89). Catalysed by 5'/3'-nucleotidase: surE; 5'-nucleotidase: FIU81_15730; 5'-nucleotidase / UDP-sugar diphosphatase: yfkN1.
* Deoxyuridine <=> Uracil. Deoxyuridine + Orthophosphate <=> Uracil + 2-Deoxy-D-ribose 1-phosphate (R02484, EC 2.4.2.4, 2.4.2.1). Catalysed by thymidine phosphorylase: deoA; purine-nucleoside phosphorylase: punA.
* (R)-Lactaldehyde <=> Methylglyoxal. (R)-Lactaldehyde + NAD+ <=> Methylglyoxal + NADH + H+ (R02527, EC 1.1.1.79). Catalysed by glyoxylate/hydroxypyruvate reductase: ghrA.
* (R)-S-Lactoylglutathione <=> Methylglyoxal. (R)-S-Lactoylglutathione <=> Glutathione + Methylglyoxal (R02530, EC 4.4.1.5). Catalysed by lactoylglutathione lyase: gloA1 (FIU81_01300), gloA2 (FIU81_12065).
* beta-D-Fructose 6-phosphate <=> alpha-D-Glucose 6-phosphate. alpha-D-Glucose 6-phosphate <=> beta-D-Fructose 6-phosphate (R02740, EC 5.3.1.9). Catalysed by glucose-6-phosphate isomerase: pgi.
* 2-Deoxy-D-ribose 1-phosphate <=> 2-Deoxy-D-ribose 5-phosphate (R02749, EC 5.4.2.7). Catalysed by phosphopentomutase: deoB.
* 2-Deoxy-D-ribose 5-phosphate <=> D-Glyceraldehyde 3-phosphate. 2-Deoxy-D-ribose 5-phosphate <=> D-Glyceraldehyde 3-phosphate + Acetaldehyde (R01066, EC 4.1.2.4). Catalysed by deoxyribose-phosphate aldolase: deoC (FIU81_05115).
* 2-Deoxy-D-ribose 5-phosphate <=> Deoxyribose. 2-Deoxy-D-ribose 5-phosphate + ADP <=> Deoxyribose + ATP (R02750, EC 2.7.1.15). Catalysed by ribokinase: rbsK.
* 3-Oxoacyl-[acyl-carrier protein] <=> (3R)-3-Hydroxyacyl-[acyl-carrier protein]. (3R)-3-Hydroxyacyl-[acyl-carrier protein] + NADP+ <=> 3-Oxoacyl-[acyl-carrier protein] + NADPH + H+ (R02767, EC 1.1.1.100). Catalysed by 3-oxoacyl-[acyl-carrier protein] reductase: fabG3, ywfH, fabG4, fabG5.
* (3R)-3-Hydroxyacyl-[acyl-carrier protein] <=> trans-2,3-Dehydroacyl-[acyl-carrier protein]. (3R)-3-Hydroxyacyl-[acyl-carrier protein] <=> trans-2,3-Dehydroacyl-[acyl-carrier protein] + H2O (R10208, EC 4.2.1.59). Catalysed by 3-hydroxyacyl-[acyl-carrier protein] dehydratase / trans-2-decenoyl-[acyl-carrier protein] isomerase: fabA; 3-hydroxyacyl-[acyl-carrier-protein] dehydratase: fabZ.
* UDP-N-acetylmuramoyl-L-alanine <=> UDP-N-acetylmuramoyl-L-alanyl-D-glutamate. ATP + UDP-N-acetylmuramoyl-L-alanine + D-Glutamate <=> ADP + Orthophosphate + UDP-N-acetylmuramoyl-L-alanyl-D-glutamate (R02783, EC 6.3.2.9). Catalysed by UDP-N-acetylmuramoylalanine--D-glutamate ligase: murD (FIU81_11425).
* UDP-N-acetylmuramoyl-L-alanyl-gamma-D-glutamyl-L-lysine <=> UDPMurNAc(oyl-L-Ala-D-gamma-Glu-L-Lys-D-Ala-D-Ala). ATP + UDP-N-acetylmuramoyl-L-alanyl-gamma-D-glutamyl-L-lysine + D-Alanyl-D-alanine <=> ADP + Orthophosphate + UDPMurNAc(oyl-L-Ala-D-gamma-Glu-L-Lys-D-Ala-D-Ala) (R04573, EC 6.3.2.10). Catalysed by UDP-N-acetylmuramoyl-tripeptide--D-alanyl-D-alanine ligase: murF.
* UDPMurNAc(oyl-L-Ala-D-gamma-Glu-L-Lys-D-Ala-D-Ala) <=> MurAc(oyl-L-Ala-D-gamma-Glu-L-Lys-D-Ala-D-Ala)-diphospho-undecaprenol. UDPMurNAc(oyl-L-Ala-D-gamma-Glu-L-Lys-D-Ala-D-Ala) + di-trans,poly-cis-Undecaprenyl phosphate <=> UMP + MurAc(oyl-L-Ala-D-gamma-Glu-L-Lys-D-Ala-D-Ala)-diphospho-undecaprenol (R05629, EC 2.7.8.13). Catalysed by phospho-N-acetylmuramoyl-pentapeptide-transferase: mraY.
* MurAc(oyl-L-Ala-D-gamma-Glu-L-Lys-D-Ala-D-Ala)-diphospho-undecaprenol <=> Undecaprenyl-diphospho-N-acetylmuramoyl-(N-acetylglucosamine)-L-alanyl-gamma-D-glutamyl-L-lysyl-D-alanyl-D-alanine. MurAc(oyl-L-Ala-D-gamma-Glu-L-Lys-D-Ala-D-Ala)-diphospho-undecaprenol + UDP-N-acetyl-alpha-D-glucosamine <=> Undecaprenyl-diphospho-N-acetylmuramoyl-(N-acetylglucosamine)-L-alanyl-gamma-D-glutamyl-L-lysyl-D-alanyl-D-alanine + UDP (R05662, EC 2.4.1.227). Catalysed by UDP-N-acetylglucosamine--N-acetylmuramyl-(pentapeptide) pyrophosphoryl-undecaprenol N-acetylglucosamine transferase: murG.
* XTP <=> Xanthosine 5'-phosphate. XTP + H2O <=> Xanthosine 5'-phosphate + Diphosphate (R02720, EC 3.6.1.66). Catalysed by XTP/dITP diphosphohydrolase: FIU81_15905.
* Pantetheine <=> Pantetheine 4'-phosphate. ATP + Pantetheine <=> ADP + Pantetheine 4'-phosphate (R02971, EC 2.7.1.33). Catalysed by type III pantothenate kinase: coaX.
* UDP-N-acetylmuramoyl-L-alanine <=> UDP-N-acetylmuramate. ATP + UDP-N-acetylmuramate + L-Alanine <=> ADP + Orthophosphate + UDP-N-acetylmuramoyl-L-alanine (R03193, EC 6.3.2.8). Catalysed by UDP-N-acetylmuramate--alanine ligase: murC (FIU81_11405).
* 4-Trimethylammoniobutanal <=> 4-Trimethylammoniobutanoate. 4-Trimethylammoniobutanal + NAD+ + H2O <=> 4-Trimethylammoniobutanoate + NADH + H+ (R03283, EC 1.2.1.3). Catalysed by aldehyde dehydrogenase (NAD+): aldA.
* 2-Carboxy-2,5-dihydro-5-oxofuran-2-acetate <=> 3-Carboxy-cis,cis-muconate (R03307, EC 5.5.1.2). Catalysed by 3-carboxy-cis,cis-muconate cycloisomerase: pcaB (FIU81_13540).
* 3-Carboxy-cis,cis-muconate <=> 3,4-Dihydroxybenzoate. 3,4-Dihydroxybenzoate + Oxygen <=> 3-Carboxy-cis,cis-muconate (R01631, EC 1.13.11.3). Catalysed by protocatechuate 3,4-dioxygenase, alpha subunit: pcaG (FIU81_13555); protocatechuate 3,4-dioxygenase, beta subunit: pcaH (FIU81_13560).
* 2-Carboxy-2,5-dihydro-5-oxofuran-2-acetate <=> 2-Oxo-2,3-dihydrofuran-5-acetate. 2-Carboxy-2,5-dihydro-5-oxofuran-2-acetate <=> 2-Oxo-2,3-dihydrofuran-5-acetate + CO2 (R03470, EC 4.1.1.44). Catalysed by 4-carboxymuconolactone decarboxylase: FIU81_13565.
* 2',3'-Cyclic AMP <=> 3'-AMP. 2',3'-Cyclic AMP + H2O <=> 3'-AMP (R03537, EC 3.1.4.16). Catalysed by 2',3'-cyclic-nucleotide 2'-phosphodiesterase / 3'-nucleotidase: yfkN2 (FIU81_13630); 2',3'-cyclic-nucleotide 2'-phosphodiesterase: FIU81_04735.
* 3'-AMP <=> Adenosine. 3'-AMP + H2O <=> Adenosine + Orthophosphate (R01562, EC 3.1.3.6). Catalysed by 2',3'-cyclic-nucleotide 2'-phosphodiesterase / 3'-nucleotidase: yfkN2; 5'/3'-nucleotidase: surE.
* 2',3'-Cyclic UMP <=> 3'-UMP. 2',3'-Cyclic UMP + H2O <=> 3'-UMP (R03538, EC 3.1.4.16). Catalysed by 2',3'-cyclic-nucleotide 2'-phosphodiesterase / 3'-nucleotidase: yfkN2; 2',3'-cyclic-nucleotide 2'-phosphodiesterase: FIU81_04735.
* 3'-UMP <=> Uridine. 3'-UMP + H2O <=> Uridine + Orthophosphate (R01877, EC 3.1.3.6). Catalysed by 2',3'-cyclic-nucleotide 2'-phosphodiesterase / 3'-nucleotidase: yfkN2; 5'/3'-nucleotidase: surE.
* Carbamate <=> Carbamoyl phosphate. ATP + Carbamate <=> ADP + Carbamoyl phosphate (R01395, EC 6.3.5.5). Catalysed by carbamoyl-phosphate synthase large subunit: carB, FIU81_16750; carbamoyl-phosphate synthase small subunit: carA.
* D-Allose 6-phosphate <=> D-Allulose 6-phosphate (R09030, EC 5.3.1.6). Catalysed by ribose 5-phosphate isomerase B: rpiB.
* L-Selenocysteine <=> L-Alanine + Hydrogen selenide. L-Selenocysteine + Reduced acceptor <=> Hydrogen selenide + L-Alanine + Acceptor (R03599, EC 4.4.1.16). Catalysed by cysteine desulfurase / selenocysteine lyase: sufS (FIU81_07595).
* Hydrogen selenide <=> Selenophosphoric acid. ATP + Hydrogen selenide + H2O <=> AMP + Selenophosphoric acid + Orthophosphate (R03595, EC 2.7.9.3). Catalysed by selenide, water dikinase: selD (FIU81_05480).
* Phylloquinone <=> Phylloquinol. Phylloquinone + NADH + H+ <=> Phylloquinol + NAD+ (R03816, EC 1.6.5.2). Catalysed by NAD(P)H dehydrogenase (quinone): FIU81_07655.
* Glutaminyl-tRNA <=> L-Glutamyl-tRNA(Gln). Glutaminyl-tRNA + L-Glutamate + Orthophosphate + ADP <=> L-Glutamyl-tRNA(Gln) + L-Glutamine + ATP + H2O (R03905, EC 6.3.5.7). Catalysed by aspartyl-tRNA(Asn)/glutamyl-tRNA(Gln) amidotransferase subunit A: gatA1 (FIU81_12595), gatA2 (FIU81_14650); aspartyl-tRNA(Asn)/glutamyl-tRNA(Gln) amidotransferase subunit B: gatB (FIU81_11250); aspartyl-tRNA(Asn)/glutamyl-tRNA(Gln) amidotransferase subunit C: gatC (FIU81_12600).
* 2',3'-Cyclic CMP <=> 3'-CMP. 2',3'-Cyclic CMP + H2O <=> 3'-CMP (R03929, EC 3.1.4.16). Catalysed by 2',3'-cyclic-nucleotide 2'-phosphodiesterase / 3'-nucleotidase: yfkN2; 2',3'-cyclic-nucleotide 2'-phosphodiesterase: FIU81_04735.
* 3'-CMP <=> Cytidine. 3'-CMP + H2O <=> Cytidine + Orthophosphate (R02370, EC 3.1.3.6). Catalysed by 2',3'-cyclic-nucleotide 2'-phosphodiesterase / 3'-nucleotidase: yfkN2; 5'/3'-nucleotidase: surE.
* 3-Hydroxyisovaleryl-CoA <=> 3-Methylcrotonyl-CoA. 3-Hydroxyisovaleryl-CoA <=> 3-Methylcrotonyl-CoA + H2O (R04137, EC 4.2.1.17). Catalysed by 3-hydroxyacyl-CoA dehydrogenase / enoyl-CoA hydratase / 3-hydroxybutyryl-CoA epimerase: fadJ1.
* alpha-D-Galactosyl-(1->4)-beta-D-galactosyl-(1->4)-beta-D-glucosyl-(1<->1)-ceramide <=> Lactosylceramide. alpha-D-Galactosyl-(1->4)-beta-D-galactosyl-(1->4)-beta-D-glucosyl-(1<->1)-ceramide + H2O <=> D-Galactose + Lactosylceramide (R03618, EC 3.2.1.22). Catalysed by alpha-galactosidase: rafA.
* (2S,3S)-3-Hydroxy-2-methylbutanoyl-CoA <=> 2-Methylacetoacetyl-CoA. (2S,3S)-3-Hydroxy-2-methylbutanoyl-CoA + NAD+ <=> 2-Methylacetoacetyl-CoA + NADH + H+ (R04203, EC 1.1.1.35). Catalysed by 3-hydroxyacyl-CoA dehydrogenase / enoyl-CoA hydratase / 3-hydroxybutyryl-CoA epimerase: fadJ1.
* (2S,3S)-3-Hydroxy-2-methylbutanoyl-CoA <=> 2-Methylbut-2-enoyl-CoA. (2S,3S)-3-Hydroxy-2-methylbutanoyl-CoA <=> 2-Methylbut-2-enoyl-CoA + H2O (R04204, EC 4.2.1.17). Catalysed by 3-hydroxyacyl-CoA dehydrogenase / enoyl-CoA hydratase / 3-hydroxybutyryl-CoA epimerase: fadJ1.
* 2-Methylbut-2-enoyl-CoA <=> (S)-2-Methylbutanoyl-CoA. (S)-2-Methylbutanoyl-CoA + Acceptor <=> 2-Methylbut-2-enoyl-CoA + Reduced acceptor (R03172, EC 1.3.8.7). Catalysed by acyl-CoA dehydrogenase: bbsG, acdA3, mmgC2.
* Phenylpropanoate <=> cis-3-(Carboxy-ethyl)-3,5-cyclo-hexadiene-1,2-diol. Phenylpropanoate + Oxygen + NADH + H+ <=> cis-3-(Carboxy-ethyl)-3,5-cyclo-hexadiene-1,2-diol + NAD+ (R06782, EC 1.14.12.19). Catalysed by 3-phenylpropionate/trans-cinnamate dioxygenase ferredoxin reductase component: thcD.
* 5-Hydroxyindoleacetaldehyde <=> 5-Hydroxyindoleacetate. 5-Hydroxyindoleacetaldehyde + NAD+ + H2O <=> 5-Hydroxyindoleacetate + H+ + NADH (R04903, EC 1.2.1.3). Catalysed by aldehyde dehydrogenase (NAD+): aldA.
* L-Selenocystathionine <=> Selenohomocysteine. L-Selenocystathionine + H2O <=> Selenohomocysteine + Ammonia + Pyruvate (R04941, EC 4.4.1.13). Catalysed by cysteine-S-conjugate beta-lyase: patB.
* Selenohomocysteine <=> L-Selenomethionine. Selenohomocysteine + 5-Methyltetrahydropteroyltri-L-glutamate <=> L-Selenomethionine + Tetrahydropteroyltri-L-glutamate (R09365, EC 2.1.1.13). Catalysed by 5-methyltetrahydrofolate--homocysteine methyltransferase: acsE, yitJ.
* L-Selenomethionine <=> Selenomethionyl-tRNA(Met). ATP + L-Selenomethionine + tRNA(Met) <=> AMP + Diphosphate + Selenomethionyl-tRNA(Met) (R04773, EC 6.1.1.10). Catalysed by methionyl-tRNA synthetase: metG2 (FIU81_05405).
* 2',3'-Cyclic GMP <=> Guanosine 3'-phosphate. 2',3'-Cyclic GMP + H2O <=> Guanosine 3'-phosphate (R05135, EC 3.1.4.16). Catalysed by 2',3'-cyclic-nucleotide 2'-phosphodiesterase / 3'-nucleotidase: yfkN2; 2',3'-cyclic-nucleotide 2'-phosphodiesterase: FIU81_04735.
* Guanosine 3'-phosphate <=> Guanosine. Guanosine 3'-phosphate + H2O <=> Guanosine + Orthophosphate (R02148, EC 3.1.3.6). Catalysed by 2',3'-cyclic-nucleotide 2'-phosphodiesterase / 3'-nucleotidase: yfkN2; 5'/3'-nucleotidase: surE.
* Ethanol <=> Acetaldehyde. Ethanol + 2 Ferricytochrome c <=> 2 Ferrocytochrome c + Acetaldehyde + 2 H+ (R05198, EC 1.1.2.8). Catalysed by alcohol dehydrogenase (cytochrome c): qedA (FIU81_10580).
* trans-3-Chloroacrylic acid <=> trans-3-Chloroallyl aldehyde. trans-3-Chloroallyl aldehyde + H2O <=> trans-3-Chloroacrylic acid + 2 H+ (R05237, EC 1.2.1.3). Catalysed by aldehyde dehydrogenase (NAD+): aldA.
* trans-3-Chloroallyl aldehyde <=> trans-3-Chloro-2-propene-1-ol. trans-3-Chloro-2-propene-1-ol + NAD+ <=> trans-3-Chloroallyl aldehyde + NADH + H+ (R05233, EC 1.1.1.1). Catalysed by S-(hydroxymethyl)glutathione dehydrogenase / alcohol dehydrogenase: flhA1.
* cis-3-Chloroacrylic acid <=> cis-3-Chloroallyl aldehyde. cis-3-Chloroallyl aldehyde + H2O <=> cis-3-Chloroacrylic acid + 2 H+ (R05238, EC 1.2.1.3). Catalysed by aldehyde dehydrogenase (NAD+): aldA.
* cis-3-Chloroallyl aldehyde <=> cis-3-Chloro-2-propene-1-ol. cis-3-Chloro-2-propene-1-ol + NAD+ <=> cis-3-Chloroallyl aldehyde + NADH + H+ (R05234, EC 1.1.1.1). Catalysed by S-(hydroxymethyl)glutathione dehydrogenase / alcohol dehydrogenase: flhA1.
* Chloroacetic acid <=> Chloroacetaldehyde. Chloroacetaldehyde + NAD+ + H2O <=> Chloroacetic acid + NADH + H+ (R05286, EC 1.2.1.3). Catalysed by aldehyde dehydrogenase (NAD+): aldA.
* Chloroacetaldehyde <=> 2-Chloroethanol. 2-Chloroethanol + 2 Ferricytochrome c <=> Chloroacetaldehyde + 2 Ferrocytochrome c + 2 H+ (R05285, EC 1.1.2.8). Catalysed by alcohol dehydrogenase (cytochrome c): qedA.
* Chloroacetic acid <=> Glycolate. Chloroacetic acid + H2O <=> Glycolate + Hydrochloric acid (R05287, EC 3.8.1.2). Catalysed by 2-haloacid dehalogenase: hadL (FIU81_06995), FIU81_07490, hdl_IVa (FIU81_12435), yihX (FIU81_14765).
* cis-2-Chloro-4-carboxymethylenebut-2-en-1,4-olide <=> 2-Chloromaleylacetate. cis-2-Chloro-4-carboxymethylenebut-2-en-1,4-olide + H2O <=> 2-Chloromaleylacetate (R05511, EC 3.1.1.45). Catalysed by carboxymethylenebutenolidase: clcD.
* Cobalt-precorrin 3 <=> Cobalt-precorrin 4. Cobalt-precorrin 3 + S-Adenosyl-L-methionine <=> Cobalt-precorrin 4 + S-Adenosyl-L-homocysteine (R05809, EC 2.1.1.131). Catalysed by precorrin-3B C17-methyltransferase / cobalt-factor III methyltransferase: cobJ.
* L-Allothreonine <=> Glycine. L-Allothreonine <=> Glycine + Acetaldehyde (R06171, EC 4.1.2.48). Catalysed by threonine aldolase: ltaE.
* 4-Fluoromuconolactone <=> 2-Maleylacetate. 4-Fluoromuconolactone + H2O <=> 2-Maleylacetate + Hydrofluoric acid (R08121, EC 3.1.1.45). Catalysed by carboxymethylenebutenolidase: clcD.
* Chlorophyll b <=> Chlorophyllide b. Chlorophyllide b + Phytyl diphosphate <=> Chlorophyll b + Diphosphate (R09067, EC 2.5.1.62). Catalysed by chlorophyll/bacteriochlorophyll a synthase: FIU81_13790.
* 1D-chiro-Inositol <=> 1-Keto-D-chiro-inositol. 1D-chiro-Inositol + NAD+ <=> 1-Keto-D-chiro-inositol + NADH + H+ (R09951, EC 1.1.1.369). Catalysed by myo-inositol 2-dehydrogenase / D-chiro-inositol 1-dehydrogenase: idhA.
* Linamarin <=> Acetone cyanohydrin. Linamarin + H2O <=> Acetone cyanohydrin + beta-D-Glucose (R10040, EC 3.2.1.21). Catalysed by beta-glucosidase: bglA.
* 2-Dehydro-3-deoxy-L-fuconate <=> 2,4-Diketo-3-deoxy-L-fuconate. 2-Dehydro-3-deoxy-L-fuconate + NAD+ <=> 2,4-Diketo-3-deoxy-L-fuconate + NADH + H+ (R10690, EC 1.1.1.434). Catalysed by 2-dehydro-3-deoxy-L-fuconate 4-dehydrogenase: FIU81_13435.
* (S)-2-Aminobutanoate <=> 2-Oxobutanoate. (S)-2-Aminobutanoate + 2-Oxoglutarate <=> 2-Oxobutanoate + L-Glutamate (R10991, EC 2.6.1.42). Catalysed by branched-chain amino acid aminotransferase: ilvE1, ilvE2, ilvE3.
* (S)-2-Aminobutanoate <=> gamma-L-Glutamyl-L-2-aminobutyrate. ATP + L-Glutamate + (S)-2-Aminobutanoate <=> ADP + Orthophosphate + gamma-L-Glutamyl-L-2-aminobutyrate (R10993, EC 6.3.2.2). Catalysed by glutamate---cysteine ligase: gshA.
* gamma-L-Glutamyl-L-2-aminobutyrate <=> Ophthalmate. ATP + gamma-L-Glutamyl-L-2-aminobutyrate + Glycine <=> ADP + Orthophosphate + Ophthalmate (R10994, EC 6.3.2.3). Catalysed by glutathione synthase: gshB.
* Isomaltose <=> D-Glucose. Isomaltose + H2O <=> alpha-D-Glucose + D-Glucose (R01718, EC 3.2.1.10). Catalysed by oligo-1,6-glucosidase: malL1.
* H. pylori KDO2-lipid IVA <=> Stearoyl-KDO2-lipid IVA. Octadecanoyl-[acyl-carrier protein] + H. pylori KDO2-lipid IVA <=> Stearoyl-KDO2-lipid IVA + Acyl-carrier protein (R12193, EC 2.3.1.-). Catalysed by Kdo2-lipid IVA lauroyltransferase/acyltransferase: htrB.
* Acyl-[acyl-carrier protein] <=> Acyl phosphate. Acyl-[acyl-carrier protein] + Orthophosphate <=> Acyl phosphate + Acyl-carrier protein (R12240, EC 2.3.1.274). Catalysed by phosphate acyltransferase: plsX (FIU81_05865).
* Daidzin <=> Daidzein. Daidzin + H2O <=> Daidzein + beta-D-Glucose (R13051, EC 3.2.1.21). Catalysed by beta-glucosidase: bglA.
* Acyl-[acyl-carrier protein] + Malonyl-[acyl-carrier protein] <=> 3-Oxoacyl-[acyl-carrier protein] + CO2 + Acyl-carrier protein (R02768, EC 2.3.1.179, 2.3.1.41). Catalysed by 3-oxoacyl-[acyl-carrier-protein] synthase I: fabB; 3-oxoacyl-[acyl-carrier-protein] synthase II: fabF1.

Other genes on the map
* FIU81_08960: hypothetical protein [K00404; EC 7.1.1.9]
* FIU81_08965: Cytochrome C oxidase, mono-heme subunit/FixO [K00405]
* ccoP (FIU81_08975): Cbb3-type cytochrome c oxidase subunit CcoP [K00406]
* FIU81_08970: Cbb3-type cytochrome oxidase component FixQ [K00407]
* petA (FIU81_01080): Ubiquinol-cytochrome c reductase iron-sulfur subunit [K00411; EC 7.1.1.8]
* petB (FIU81_01075): Cytochrome b [K00412]
* petC (FIU81_01070): Cytochrome c1 precursor [K00413]
* atpB (FIU81_03930): ATP synthase subunit a [K02108]
* atpG2 (FIU81_03940): ATP synthase subunit b' [K02109]
* atpF (FIU81_03945): ATP synthase subunit b precursor [K02109]
* atpE (FIU81_03935): ATP synthase subunit c [K02110]
* atpA (FIU81_03820): ATP synthase subunit alpha [K02111; EC 7.1.2.2, 7.2.2.1]
* atpD (FIU81_03830): ATP synthase subunit beta [K02112; EC 7.1.2.2, 7.2.2.1]
* atpH (FIU81_03815): ATP synthase subunit delta [K02113]
* atpC (FIU81_03835): ATP synthase epsilon chain [K02114]
* atpG1 (FIU81_03825): ATP synthase gamma chain [K02115]
* ctaG (FIU81_01910): Cytochrome c oxidase assembly protein CtaG [K02258]
* ctaDII (FIU81_02445): Cytochrome c oxidase subunit 1-beta [K02274; EC 7.1.1.9]
* ctaC1 (FIU81_01895): Cytochrome c oxidase subunit 2 precursor [K02275; EC 7.1.1.9]
* ctaC2 (FIU81_05755): Cytochrome c oxidase subunit 2 precursor [K02275; EC 7.1.1.9]
* ctaE (FIU81_01915): Cytochrome c oxidase subunit 3 [K02276; EC 7.1.1.9]
* cyoC (FIU81_07505): Cytochrome bo(3) ubiquinol oxidase subunit 3 [K02299]
* cyoD (FIU81_07500): Cytochrome bo(3) ubiquinol oxidase subunit 4 [K02300]
* ftsI (FIU81_11445): Peptidoglycan synthase FtsI [K03587; EC 3.4.16.4]
* pbpG2 (FIU81_15400): Penicillin-binding protein 2D [K03814; EC 2.4.99.28]
* ndh (FIU81_03685): NADH dehydrogenase [K03885; EC 1.6.5.9]
* mrcA (FIU81_08000): Penicillin-binding protein 1A [K05366; EC 2.4.99.28, 3.4.16.4]
* spoVD (FIU81_08405): Stage V sporulation protein D [K05515; EC 3.4.16.4]
* dacF (FIU81_02780): D-alanyl-D-alanine carboxypeptidase DacF precursor [K07258; EC 3.4.16.4]
* dacC (FIU81_04530): D-alanyl-D-alanine carboxypeptidase DacC precursor [K07258; EC 3.4.16.4]
* dacB (FIU81_02455): D-alanyl-D-alanine carboxypeptidase DacB precursor [K07259; EC 3.4.16.4, 3.4.21.-]
* cycM (FIU81_02815): Cytochrome c-552 [K08738]
* FIU81_16430: Cytochrome c2 [K08738]
* FIU81_14280: hypothetical protein [K13687; EC 2.4.2.-]
* ctaD (FIU81_05750): Cytochrome c oxidase subunit 1 [K15408; EC 7.1.1.9]
* FIU81_03320: ASPIC and UnbV [K21162]
* msuD (FIU81_11895): Methanesulfonate monooxygenase [K26058; EC 1.14.14.181]

The pathway described above: Metabolic pathways - Palleronia sp. THAF1
KEGG pathway maru01100

Modules complete in this genome
* Valine/isoleucine biosynthesis, pyruvate => valine / 2-oxobutanoate => isoleucine (M00019)
* Serine biosynthesis, glycerate-3P => serine (M00020)
* Cysteine biosynthesis, serine => cysteine (M00021)
* Shikimate pathway, phosphoenolpyruvate + erythrose-4P => chorismate (M00022)
* Tryptophan biosynthesis, chorismate => tryptophan (M00023)
* C10-C20 isoprenoid biosynthesis, bacteria (M00364)
* Ornithine biosynthesis, glutamate => ornithine (M00028)
* Pyrimidine degradation, uracil => beta-alanine, thymine => 3-aminoisobutanoate (M00046)
* De novo purine biosynthesis, PRPP + glutamine => IMP (M00048)
* Adenine ribonucleotide biosynthesis, IMP => ADP,ATP (M00049)
* Guanine ribonucleotide biosynthesis, IMP => GDP,GTP (M00050)
* Pyrimidine ribonucleotide biosynthesis, UMP => UDP/UTP,CDP/CTP (M00052)
* Cytochrome c oxidase, cbb3-type (M00156)
* Polyamine biosynthesis, arginine => ornithine => putrescine (M00134)
* beta-Oxidation, acyl-CoA synthesis (M00086)
* NADH:quinone oxidoreductase, prokaryotes (M00144)
* Succinate dehydrogenase, prokaryotes (M00149)
* Citrate cycle, first carbon oxidation, oxaloacetate => 2-oxoglutarate (M00010)
* Citrate cycle, second carbon oxidation, 2-oxoglutarate => oxaloacetate (M00011)
* Glycolysis, core module involving three-carbon compounds (M00002)
* Gluconeogenesis, oxaloacetate => fructose-6P (M00003)
* Pentose phosphate pathway (Pentose phosphate cycle) (M00004)
* PRPP biosynthesis, ribose-5P => PRPP (M00005)
* Pentose phosphate pathway, oxidative phase, glucose-6P => ribulose-5P (M00006)
* Glycolysis (Embden-Meyerhof pathway), glucose => pyruvate (M00001)
* Glutathione biosynthesis, glutamate => glutathione (M00118)
* Pentose phosphate pathway, non-oxidative phase, fructose-6P => ribose-5P (M00007)
* Entner-Doudoroff pathway, glucose-6P => glyceraldehyde-3P + pyruvate (M00008)
* Citrate cycle (TCA cycle, Krebs cycle) (M00009)
* Proline biosynthesis, glutamate => proline (M00015)
* Lysine biosynthesis, succinyl-DAP pathway, aspartate => lysine (M00016)
* Coenzyme A biosynthesis, pantothenate => CoA (M00120)
* Ethylmalonyl pathway (M00373)
* Cobalamin biosynthesis, cobyrinate a,c-diamide => cobalamin (M00122)
* C5 isoprenoid biosynthesis, non-mevalonate pathway (M00096)
* Lycopene biosynthesis, geranylgeranyl-PP => lycopene (M00097)
* Propanoyl-CoA metabolism, propanoyl-CoA => succinyl-CoA (M00741)
* Cytochrome bc1 complex respiratory unit (M00151)
* Cytochrome c oxidase, prokaryotes (M00155)
* UDP-Glc biosynthesis, Glc => UDP-Glc (M00549)
* Galactonate degradation, De Ley-Doudoroff pathway, galactonate => glycerate-3P (M00552)
* Betaine biosynthesis, choline => betaine (M00555)
* Glycine cleavage system (M00621)
* Cytochrome o ubiquinol oxidase (M00417)
* Sulfur oxidation, SOX system, thiosulfate => sulfate (M00595)
* Trehalose biosynthesis, D-glucose-1P => trehalose (M00565)
* Isoleucine biosynthesis, threonine => 2-oxobutanoate => isoleucine (M00570)
* F-type ATPase, prokaryotes and chloroplasts (M00157)
* Leucine biosynthesis, 2-oxoisovalerate => 2-oxoisocaproate (M00432)
* Fatty acid biosynthesis, initiation (M00082)
* Fatty acid biosynthesis, elongation (M00083)
* Pyruvate oxidation, pyruvate => acetyl-CoA (M00307)
* beta-Oxidation (M00087)
* CAM (Crassulacean acid metabolism), light (M00169)
* Arginine biosynthesis, ornithine => arginine (M00844)
* dTDP-L-Rha biosynthesis, Glc-1P => dTDP-L-Rha (M00793)
* Glycogen biosynthesis, glucose-1P => glycogen/starch (M00854)
* Lipoic acid biosynthesis, plants and bacteria, octanoyl-ACP => dihydrolipoyl-E2/H (M00881)
* Molybdenum cofactor biosynthesis, GTP => molybdenum cofactor (M00880)
* UDP-L-FucNAc biosynthesis, UDP-GlcNAc => UDP-L-FucNAc (M00923)
* Proline degradation, proline => glutamate (M00970)
* Guanine ribonucleotide degradation, GMP => Urate (M00959)
* Cobalamin biosynthesis, aerobic, uroporphyrinogen III => precorrin 2 => cobyrinate a,c-diamide (M00925)
* UDP-GlcNAc biosynthesis, prokaryotes, Fru-6P => UDP-GlcNAc (M00909)
* Adenine ribonucleotide degradation, AMP => Urate (M00958)
* Thiamine salvage pathway, HMP/HET => TMP (M00899)
* UDP-MurNAc biosynthesis, Fru-6P => UDP-MurNAc (M00995)
* Spirilloxanthin biosynthesis, bacteria, lycopene => spirilloxanthin (M01039)
* Dimethylsulfoniopropionate (DMSP) degradation, demethylation pathway, DMSP => methanethiol (M00990)
* UDP-GlcA/GalA biosynthesis, UDP-Glc => UDP-GlcA => UDP-GalA (M00999)
* Sulfoquinovose degradation, sulfoquinovose => glucose (M01051)
* GDP-Man biosynthesis, Fru-6P => GDP-Man (M01000)

Related pathways
* Glycolysis / Gluconeogenesis; Citrate cycle (TCA cycle); Pentose phosphate pathway; Pentose and glucuronate interconversions; Fructose and mannose metabolism; Galactose metabolism; Ascorbate and aldarate metabolism; Fatty acid biosynthesis; Fatty acid degradation; Secondary bile acid biosynthesis; Ubiquinone and other terpenoid-quinone biosynthesis; Oxidative phosphorylation; Arginine biosynthesis; Purine metabolism; Pyrimidine metabolism; Alanine, aspartate and glutamate metabolism; Glycine, serine and threonine metabolism; Monobactam biosynthesis; Cysteine and methionine metabolism; Valine, leucine and isoleucine degradation; Valine, leucine and isoleucine biosynthesis; Lysine biosynthesis; Lysine degradation; Arginine and proline metabolism; Carbapenem biosynthesis; Histidine metabolism; Tyrosine metabolism; Phenylalanine metabolism; Chlorocyclohexane and chlorobenzene degradation; Benzoate degradation; Fluorobenzoate degradation; Tryptophan metabolism; Phenylalanine, tyrosine and tryptophan biosynthesis; Novobiocin biosynthesis; Phenazine biosynthesis; beta-Alanine metabolism; Taurine and hypotaurine metabolism; Phosphonate and phosphinate metabolism; Selenocompound metabolism; Cyanoamino acid metabolism; D-Amino acid metabolism; Glutathione metabolism; Starch and sucrose metabolism; Amino sugar and nucleotide sugar metabolism; Streptomycin biosynthesis; Polyketide sugar unit biosynthesis; Acarbose and validamycin biosynthesis; Lipopolysaccharide biosynthesis; O-Antigen nucleotide sugar biosynthesis; Exopolysaccharide biosynthesis; Peptidoglycan biosynthesis; Teichoic acid biosynthesis; Glycerolipid metabolism; Inositol phosphate metabolism; Glycerophospholipid metabolism; Sphingolipid metabolism; Pyruvate metabolism; Toluene degradation; Chloroalkane and chloroalkene degradation; Naphthalene degradation; Aminobenzoate degradation; Glyoxylate and dicarboxylate metabolism; Nitrotoluene degradation; Propanoate metabolism; Styrene degradation; Butanoate metabolism; C5-Branched dibasic acid metabolism; One carbon pool by folate; Methane metabolism; Carbon fixation by Calvin cycle; Other carbon fixation pathways; Thiamine metabolism; Riboflavin metabolism; Vitamin B6 metabolism; Nicotinate and nicotinamide metabolism; Pantothenate and CoA biosynthesis; Biotin metabolism; Lipoic acid metabolism; Folate biosynthesis; Porphyrin metabolism; Terpenoid backbone biosynthesis; Limonene degradation; Carotenoid biosynthesis; Pinene, camphor and geraniol degradation; Nitrogen metabolism; Sulfur metabolism; Caprolactam degradation; Degradation of flavonoids; Biosynthesis of various plant secondary metabolites
